gapfilled_cpd00067_c0 (C-CoMP-STC/GEM-mit1002): Streptomycin biosynthesis
Organism: an organism or community that the file does not name
6 reactions and 7 genes.
The model file names no subsystems; reactions are grouped by the subsystem or pathway that their identifiers have in BiGG, VMH, KEGG or MetaCyc, so a group may be only a fragment of its pathway.

1. dTTP:alpha-D-glucose-1-phosphate thymidylyltransferase, EC 2.7.7.24
   Glucose-1-phosphate + TTP → PPi + dTDPglucose  (cytosol)
   Genes: 3444

2. dTDPglucose 4,6-hydro-lyase, EC 4.2.1.46
   dTDPglucose → H2O + dTDP-4-oxo-6-deoxy-D-glucose  (cytosol)
   Genes: 2737 or 3441

3. dTDP-4-dehydro-6-deoxy-D-glucose 3,5-epimerase, EC 5.1.3.13
   dTDP-4-oxo-6-deoxy-D-glucose ⇌ dTDP-4-oxo-L-rhamnose  (cytosol)
   Genes: 3443

4. dTDP-6-deoxy-L-mannose:NADP+ 4-oxidoreductase, EC 1.1.1.133
   NADP + dTDP-rhamnose ⇌ NADPH + H+ + dTDP-4-oxo-L-rhamnose  (cytosol)
   Genes: 3442

5. 1D-myo-Inositol 3-phosphate phosphohydrolase, EC 3.1.3.25
   H2O + Inositol 3-phosphate → Phosphate + L-Inositol  (cytosol)
   Genes: 2709

6. ATP:D-glucose 6-phosphotransferase, EC 2.7.1.1, 2.7.1.2
   ATP + D-Glucose → ADP + H+ + D-glucose-6-phosphate  (cytosol)
   Genes: 2321

Genes: 3443, 2737, 3441, 3444, 2709, 2321, 3442